Polycyclic aromatic hydrocarbon degradation in Thermosediminibacter oceani (strain ATCC BAA-1034 / DSM 16646 / JW/IW-1228P)
Subsystem of Path2Models BMID000000141425, a genome-scale metabolic model of Thermosediminibacter oceani (strain ATCC BAA-1034 / DSM 16646 / JW/IW-1228P). It holds 1 reaction.
The model assigns no subsystems; reactions are grouped by the KEGG pathway of their KEGG reaction, so a group may be only a fragment of its pathway. Arrows are two-way because the pipeline did not curate directions.

reaction | equation | compartment | EC | gene rule | PMID
MNXR4119_i: Protocatechuate:oxygen 3,4-oxidoreductase (decyclizing) | 2 H(+) + 3-carboxy-cis,cis-muconate(3-) <=> 3,4-dihydroxybenzoate + dioxygen | intracellular | 1.13.11.3 | - | -